Pathway: Pathogenic Escherichia coli infection - Edwardsiella sp. EA181011
KEGG pathway edw05130
Organism: Edwardsiella sp. EA181011 (Prokaryotes > Bacteria > Enterobacteria > Edwardsiella)
Projected from a reference pathway through KEGG orthologs, so not all of it need apply to this organism.
Only part of this genome's gene assignments is listed here.
Class: Human Diseases > Infectious disease: bacterial

[Genes]
  QY76_12505: glyceraldehyde-3-phosphate dehydrogenase [K00134; EC 1.2.1.12]
